AGORA 1.03 Bacteroides sp. D20: Inositol phosphate metabolism
Organism: Bacteroides sp. D20
5 reactions and 4 genes.

1. Myo-inositol-1-phosphate isomerase
   1D-myo-inositol 1-phosphate(2-) <=> D-Glucose 6-phosphate  (cytosol)
   Genes: 585543.3.peg.895

2. Myo-Inositol 1-Phosphatase, EC 3.1.3.25
   H2O + 1D-myo-inositol 1-phosphate(2-) => myo-inositol + phosphate  (cytosol)
   Genes: 585543.3.peg.1396

3. inositol 2 dehydrogenase, EC 1.1.1.18
   myo-inositol + NAD+ => 2-Inosose + H+ + NADH  (cytosol)
   Genes: 585543.3.peg.1827 and 585543.3.peg.1828

4. Myo-Inositol 3-Phosphatase, EC 3.1.3.25
   H2O + 1D-myo-inositol 3-phosphate(2-) => myo-inositol + phosphate  (cytosol)
   Genes: 585543.3.peg.1396

5. Myo-Inositol 4-Phosphatase, EC 3.1.3.25
   H2O + 1D-myo-inositol 4-phosphate(2-) => myo-inositol + phosphate  (cytosol)
   Genes: 585543.3.peg.1396